One subsystem of Arnold2014_fum2_Cold_Loopless_tpt1 (HAHerrmann/FluxSamplingCol0Fum2), a genome-scale metabolic model of Arabidopsis thaliana: 3 reactions and 10 genes.

- Glyceraldehyde 3-phosphate => Dihydroxyacetone phosphate in the cytosol. TP isomerase (EC 5.3.1.1), encoded by 2*(TPI [AT3G55440] or TIM [AT2G21170]). Closed in the default model.
- Glyceraldehyde 3-phosphate + Dihydroxyacetone phosphate => Fructose 1,6-bisphosphate in the cytosol. FBP aldolase (EC 4.1.2.13), encoded by 4*(FBA7 [AT4G26520] or FBA5 [AT4G26530] or FBA8 [AT3G52930] or FBA6 [AT2G36460] or FBA4 [AT5G03690]). Closed in the default model.
- Fructose 1,6-bisphosphate + H2O, water => Orthophosphate + Fructose 6-phosphate in the cytosol. FBPase_c (EC 3.1.3.11), encoded by 4*(FBP [AT1G43670]). Closed in the default model.

Genes: 2*, TPI, TIM, 4*, FBA7, FBA5, FBA8, FBA6, FBA4, FBP

Subsystem: sucrose synthesis, gluconeogenesis, glycolysis